One subsystem of 1262944.0 (lanl/friendlyNets), a genome-scale metabolic model of Roseburia sp. CAG:303: 13 reactions and 8 genes.
The model file names no subsystems; reactions are grouped by the subsystem or pathway that their identifiers have in BiGG, VMH, KEGG or MetaCyc, so a group may be only a fragment of its pathway.

- 2-C-methyl-D-erythritol4-phosphate + NADP ⇌ 1-deoxy-D-xylulose5-phosphate + NADPH + H+ in the cytosol. 1-Deoxy-D-xylulose-5-phosphate isomeroreductase (EC 1.1.1.267), encoded by CDE53700.1.
- CTP + 2-C-methyl-D-erythritol4-phosphate → PPi + 4--cytidine5-diphospho-2-C-methyl-D-erythritol in the cytosol. CTP: 2-C-Methyl-D-erythritol 4-phosphate cytidylyltransferase (EC 2.7.7.60), encoded by CDE52823.1.
- 4--cytidine5-diphospho-2-C-methyl-D-erythritol + ATP → ADP + H+ + 2-phospho-4--cytidine5-diphospho-2-C-methyl-D-erythritol in the cytosol. ATP:4-(Cytidine 5'-diphospho)-2-C-methyl-D-erythritol 2-phosphotransferase (EC 2.7.1.148), encoded by CDE52699.1.
- 2-phospho-4--cytidine5-diphospho-2-C-methyl-D-erythritol ⇌ 2-C-methyl-D-erythritol2-4-cyclodiphosphate + CMP in the cytosol. 2-Phospho-4-(cytidine 5'-diphospho)-2-C-methyl-D-erythritol CMP-lyase (cyclizing) (EC 4.6.1.12), encoded by CDE52770.1.
- 2 H+ + 2-C-methyl-D-erythritol2-4-cyclodiphosphate + 2 Reducedferredoxin → H2O + 1-Hydroxy-2-methyl-2-butenyl 4-diphosphate + 2 Oxidizedferredoxin in the cytosol. (E)-4-hydroxy-3-methylbut-2-en-1-yl-diphosphate:oxidized ferredoxinoxidoreductase (hydrating) (EC 1.17.7.1), no gene assigned.
- 1-Hydroxy-2-methyl-2-butenyl 4-diphosphate + NADH + H+ → DMAPP + H2O + NAD in the cytosol. 1-hydroxy-2-methyl-2-(E)-butenyl 4-diphosphate reductase (dmpp) (EC 1.17.1.2), encoded by CDE54879.1.
- Isopentenyldiphosphate + DMAPP → PPi + H+ + Geranyldiphosphate in the cytosol. Dimethylallyl-diphosphate:isopentenyl-diphosphate (EC 2.5.1.1), no gene assigned.
- Geranyldiphosphate + Isopentenyldiphosphate → PPi + H+ + Farnesyldiphosphate in the cytosol. Geranyl-diphosphate:isopentenyl-diphosphate geranyltrans-transferase (EC 2.5.1.10), encoded by CDE53793.1.
- 4 Isopentenyldiphosphate + Farnesyldiphosphate → 4 PPi + 4 H+ + all-trans-Heptaprenyl diphosphate in the cytosol. (2E,6E)-farnesyl-diphosphate:isopentenyl-diphosphate farnesyltranstransferase (adding 4 isopentenyl units) (EC 2.5.1.30), encoded by CDE53953.1 or CDE53633.1.
- NADPH + H+ + 1-Hydroxy-2-methyl-2-butenyl 4-diphosphate → H2O + NADP + Isopentenyldiphosphate in the cytosol. isopentenyl-diphosphate:NAD(P)+ oxidoreductase (EC 1.17.1.2), encoded by CDE54879.1.
- 7 Isopentenyldiphosphate + trans,trans,cis-Geranylgeranyl diphosphate → 7 PPi + 7 H+ + Bactoprenyl diphosphate in the cytosol. (2E,6E)-farnesyl-diphosphate:isopentenyl-diphosphate cistransferase (adding 8 isopentenyl units) (EC 2.5.1.31), no gene assigned.
- Protein C-terminal S-farnesyl-L-cysteine methyl ester + S-Adenosyl-homocysteine → Protein C-terminal S-farnesyl-L-cysteine + S-Adenosyl-L-methionine in the cytosol. S-Adenosyl-L-methionine:protein-C-terminal-S-farnesyl-L-cysteine O-methyltransferase (EC 2.1.1.100), no gene assigned.
- H+ + Methanol + Protein C-terminal S-farnesyl-L-cysteine → H2O + Protein C-terminal S-farnesyl-L-cysteine methyl ester in the cytosol. prenylcycteine methylesterase (EC 3.1.1.-), no gene assigned.

Genes: CDE53700.1, CDE52770.1, CDE52699.1, CDE54879.1, CDE52823.1, CDE53793.1, CDE53953.1, CDE53633.1

Subsystem: Terpenoid backbone biosynthesis